Aliivibrio_sp_A20_bc64_testmultiplegenomes (TheMEMOLab/SalmonMicrobialGenomeAtlas_SMGA): Thiamine metabolism
Organism: an organism or community that the file does not name
10 reactions and 10 genes.
The model file names no subsystems; reactions are grouped by the subsystem or pathway that their identifiers have in BiGG, VMH, KEGG or MetaCyc, so a group may be only a fragment of its pathway.

1. Thiamin hydrolase (R_rxn01537), EC 3.5.99.2
   H2O + Thiamin -> H+ + 4-Amino-5-hydroxymethyl-2-methylpyrimidine + 4-Methyl-5-(2-hydroxyethyl)-thiazole  (cytosol)
   Genes: Aliivibrio_sp._A20_bc64__testmultiplegenomes.RAST.CDS.3120 or Aliivibrio_sp._A20_bc64__testmultiplegenomes.RAST.CDS.3119

2. ATP 4 amino 5 hydroxymethyl 2 methylpyrimidine 5 phosphotransferase (R_rxn02484), EC 2.7.1.49
   ATP + 4-Amino-5-hydroxymethyl-2-methylpyrimidine -> H+ + ADP + 4-Amino-2-methyl-5-phosphomethylpyrimidine  (cytosol)
   Genes: Aliivibrio_sp._A20_bc64__testmultiplegenomes.RAST.CDS.3115

3. ATP 4 amino 2 methyl 5 phosphomethylpyrimidine phosphotransferase (R_rxn03108), EC 2.7.4.7
   ATP + H+ + 4-Amino-2-methyl-5-phosphomethylpyrimidine -> ADP + 2-Methyl-4-amino-5-hydroxymethylpyrimidine diphosphate  (cytosol)
   Genes: Aliivibrio_sp._A20_bc64__testmultiplegenomes.RAST.CDS.3115

4. 2 methyl 4 amino 5 hydroxymethylpyrimidine diphosphate 4 methyl 5 2 phosphoethyl thiazole 2 methyl 4 aminopyridine 5 methenyltransferase (R_rxn02305), EC 2.5.1.3
   4-Methyl-5-(2-phosphoethyl)-thiazole + 2-Methyl-4-amino-5-hydroxymethylpyrimidine diphosphate -> Diphosphate + Thiamin monophosphate  (cytosol)
   Genes: Aliivibrio_sp._A20_bc64__testmultiplegenomes.RAST.CDS.688 or Aliivibrio_sp._A20_bc64__testmultiplegenomes.RAST.CDS.3122

5. ATP thiamin phosphate phosphotransferase (R_rxn00438), EC 2.7.4.16
   ATP + H+ + Thiamin monophosphate -> ADP + Thiamine diphosphate  (cytosol)
   Genes: Aliivibrio_sp._A20_bc64__testmultiplegenomes.RAST.CDS.11

6. thiamine phosphate diphosphorylase (R_rxn23042), EC 2.5.1.3
   2 H+ + 2-Methyl-4-amino-5-hydroxymethylpyrimidine diphosphate + 2-(2-Carboxy-4-methylthiazol-5-yl)ethyl phosphate -> Diphosphate + CO2 + Thiamin monophosphate  (cytosol)
   Genes: Aliivibrio_sp._A20_bc64__testmultiplegenomes.RAST.CDS.688 or Aliivibrio_sp._A20_bc64__testmultiplegenomes.RAST.CDS.3122

7. thiC gene name (R_rxn20643), EC 4.1.99.17
   S-Adenosyl-L-methionine + 5-amino-1-(5-phospho-D-ribosyl)imidazole <-> H+ + L-Methionine + Formate + 4-Amino-2-methyl-5-phosphomethylpyrimidine + 5'-Deoxyadenosine + Carbon monoxide  (cytosol)
   Genes: Aliivibrio_sp._A20_bc64__testmultiplegenomes.RAST.CDS.689

8. ATP 4 methyl 5 2 hydroxyethyl thiazole 2 phosphotransferase (R_rxn03075), EC 2.7.1.50
   ATP + 4-Methyl-5-(2-hydroxyethyl)-thiazole -> H+ + ADP + 4-Methyl-5-(2-phosphoethyl)-thiazole  (cytosol)
   Genes: Aliivibrio_sp._A20_bc64__testmultiplegenomes.RAST.CDS.3121

9. ATP thiamine phosphotransferase (R_rxn01538), EC 2.7.1.89
   ATP + Thiamin -> H+ + ADP + Thiamin monophosphate  (cytosol)
   Genes: Aliivibrio_sp._A20_bc64__testmultiplegenomes.RAST.CDS.2259

10. 1 Deoxy D xylulose 5 phosphate pyruvate lyase carboxylating (R_rxn03909), EC 2.2.1.7
   H+ + Pyruvate + Glyceraldehyde 3-phosphate -> CO2 + 1-deoxy-D-xylulose 5-phosphate  (cytosol)
   Genes: Aliivibrio_sp._A20_bc64__testmultiplegenomes.RAST.CDS.5